EMBL GEMs Carnobacterium maltaromaticum LMA28: Lipopolysaccharide Biosynthesis / Recycling
Organism: Carnobacterium maltaromaticum LMA28
4 reactions.
The model file names no subsystems; reactions are grouped by the subsystem or pathway that their identifiers have in BiGG, VMH, KEGG or MetaCyc, so a group may be only a fragment of its pathway.

1. Galactosyltransferase LPS O antigen biosynthesis
   Undecaprenyl phosphate + UDPgalactose → UMP + Undecaprenyl-diphosphate-galactose  (cytosol)

2. Rhamnosyl transferase LPS O antigen biosynthesis
   DTDP-L-rhamnose + Undecaprenyl-diphosphate-galactose → DTDP + H+ + Undecaprenyl-diphosphate-galactose-rhamnose  (cytosol)

3. Mannosyl transferase LPS O antigen biosynthesis
   GDP-D-mannose + Undecaprenyl-diphosphate-galactose-rhamnose → GDP + H+ + Undecaprenyl-diphosphate-galactose-rhamnose-mannose  (cytosol)

4. Abequosyl transferase LPS O antigen biosynthesis
   Undecaprenyl-diphosphate-galactose-rhamnose-mannose + CDP-abequose → CDP + H+ + Undecaprenyl diphosphate galactose-rhamnose-mannose-abequose  (cytosol)